One subsystem of Lactobacillus crispatus strain VMC7 (Tjmoutinho/Lactobacillus), a genome-scale metabolic model of Lactobacillus crispatus: 8 reactions and 10 genes.
The model file names no subsystems; reactions are grouped by the subsystem or pathway that their identifiers have in BiGG, VMH, KEGG or MetaCyc, so a group may be only a fragment of its pathway.

- H2O + Glycerophosphocholine → H+ + Glycerol-3-phosphate + Choline in the cytosol. sn-Glycero-3-phosphocholine glycerophosphohydrolase (EC 3.1.4.2, 3.1.4.46), encoded by 47770__SBML_DOT SBML_DOT__peg_._506 or 47770__SBML_DOT SBML_DOT__peg_._553 or 47770__SBML_DOT SBML_DOT__peg_._663.
- NADP + Glycerol-3-phosphate ⇌ NADPH + H+ + Glycerone-phosphate in the cytosol. sn-Glycerol-3-phosphate:NADP+ 2-oxidoreductase (EC 1.1.1.94), encoded by 47770__SBML_DOT SBML_DOT__peg_._321 or 47770__SBML_DOT SBML_DOT__peg_._321.
- NAD + Glycerol-3-phosphate ⇌ NADH + H+ + Glycerone-phosphate in the cytosol. sn-Glycerol-3-phosphate:NAD+ 2-oxidoreductase (EC 1.1.1.8, 1.1.1.94), encoded by 47770__SBML_DOT SBML_DOT__peg_._321 or 47770__SBML_DOT SBML_DOT__peg_._321.
- H2O + Glycerophosphoethanolamine ⇌ H+ + Glycerol-3-phosphate + Aminoethanol in the cytosol. sn-Glycero-3-phosphoethanolamine glycerophosphohydrolase (EC 3.1.4.2, 3.1.4.46), encoded by 47770__SBML_DOT SBML_DOT__peg_._506 or 47770__SBML_DOT SBML_DOT__peg_._553 or 47770__SBML_DOT SBML_DOT__peg_._663.
- CTP + Glycerol-3-phosphate ⇌ PPi + CDPglycerol in the cytosol. CTP:sn-glycerol-3-phosphate cytidylyltransferase (EC 2.7.7.39), encoded by 47770__SBML_DOT SBML_DOT__peg_._1957.
- Aminoethanol ⇌ NH3 + Acetaldehyde in the cytosol. ethanolamine ammonia-lyase (acetaldehyde-forming) (EC 4.3.1.7), encoded by 47770__SBML_DOT SBML_DOT__peg_._628 or 47770__SBML_DOT SBML_DOT__peg_._972.
- ATP + Choline ⇌ ADP + H+ + Phosphocholine in the cytosol. ATP:choline phosphotransferase (EC 2.7.1.32), encoded by 47770__SBML_DOT SBML_DOT__peg_._2039.
- CTP + Phosphoethanolamine ⇌ PPi + CDPethanolamine in the cytosol. CTP:ethanolamine-phosphate cytidylyltransferase (EC 2.7.7.14), encoded by 47770__SBML_DOT SBML_DOT__peg_._2167.

Subsystem: Glycerophospholipid metabolism